Carbon fixation pathways in prokaryotes in Capnocytophaga ochracea (strain ATCC 27872 / DSM 7271 / JCM 12966 / VPI 2845)
Subsystem of Path2Models BMID000000141193, a genome-scale metabolic model of Capnocytophaga ochracea (strain ATCC 27872 / DSM 7271 / JCM 12966 / VPI 2845). It holds 22 reactions and 40 genes.
The model assigns no subsystems; reactions are grouped by the KEGG pathway of their KEGG reaction, so a group may be only a fragment of its pathway. Arrows are two-way because the pipeline did not curate directions.

1. Succinate:CoA ligase (ADP-forming), EC 6.2.1.4, 6.2.1.5
   ADP + phosphate + succinyl-CoA(5-) <=> CoA + succinate(2-) + ATP  (intracellular)
   Genes: sucD or sucC
   KEGG R00405

2. Succinate:(acceptor) oxidoreductase, EC 1.3.5.1, 1.3.99.1
   H(+) + succinate(2-) + FAD <=> H(+) + FADH2 + fumarate(2-)  (intracellular)
   Genes: COCH_RS01225 or COCH_RS01230 or COCH_RS01235
   KEGG R00408

3. (S)-malate hydro-lyase (fumarate-forming), EC 4.2.1.2
   H2O + fumarate(2-) <=> (S)-malate  (intracellular)
   Genes: fumC or MetaCyc_GH5D_2117_MONOMER
   KEGG R01082

4. (S)-malate:NAD+ oxidoreductase, EC 1.1.1.299, 1.1.1.37, 1.1.1.38
   H(+) + NADH(2-) + oxaloacetate <=> NAD(+) + (S)-malate  (intracellular)
   Genes: COCH_RS08510 or MetaCyc_GH5D_16_MONOMER
   KEGG R00342

5. succinyl-CoA:malate CoA-transferase, EC 2.8.3.-
   succinyl-CoA(5-) + (S)-malate <=> (S)-malyl-CoA + succinate(2-)  (intracellular)
   Genes: sucD or sucC
   KEGG R00406

6. 5-methyltetrahydrofolate:NAD+ oxidoreductase, EC 1.5.1.20
   H(+) + NADH(2-) + (6R)-5,10-methylenetetrahydrofolate <=> 5-methyltetrahydrofolate(2-) + NAD(+)  (intracellular)
   Genes: metF or MetaCyc_GH5D_420_MONOMER
   KEGG R07168

7. isocitrate hydro-lyase (cis-aconitate-forming), EC 4.2.1.3
   H2O + cis-aconitate(3-) <=> isocitrate(3-)  (intracellular)
   Genes: COCH_RS04880
   KEGG R01900

8. Isocitrate:NADP+ oxidoreductase (decarboxylating), EC 1.1.1.42
   CO(2) + 2-oxoglutarate + NADPH <=> NADP(+) + isocitrate(3-)  (intracellular)
   Genes: COCH_RS04875
   KEGG R00267

9. 5,10-methylenetetrahydrofolate:NADP+ oxidoreductase, EC 1.5.1.5
   (6R)-5,10-methylenetetrahydrofolate + NADP(+) <=> (6R)-5,10-methenyltetrahydrofolate + NADPH  (intracellular)
   Genes: folD or MetaCyc_GH5D_1834_MONOMER
   KEGG R01220

10. 5,10-Methenyltetrahydrofolate 5-hydrolase (decyclizing), EC 3.5.4.9, 6.3.4.3
   H2O + (6R)-5,10-methenyltetrahydrofolate <=> H(+) + 10-formyltetrahydrofolate(2-)  (intracellular)
   Genes: folD or MetaCyc_GH5D_1834_MONOMER
   KEGG R01655

11. Formate:tetrahydrofolate ligase (ADP-forming), EC 3.5.4.9, 6.3.4.3
   ATP + formate + (6S)-5,6,7,8-tetrahydrofolate <=> 10-formyltetrahydrofolate(2-) + ADP + phosphate  (intracellular)
   Genes: COCH_RS02280 or purN or purH or MetaCyc_GH5D_458_MONOMER
   KEGG R00943

12. citrate hydro-lyase (cis-aconitate-forming), EC 4.2.1.3, 4.2.1.4
   H2O + cis-aconitate(3-) <=> citrate  (intracellular)
   Genes: COCH_RS04880 or MetaCyc_GH5D_991_MONOMER
   KEGG R01325

13. acetyl-CoA:oxaloacetate C-acetyltransferase [(pro-S)-carboxymethyl-forming, ADP-phosphorylating], EC 2.3.3.8, 4.1.3.6
   CoA + citrate + ATP <=> acetyl-CoA(4-) + oxaloacetate + ADP + phosphate  (intracellular)
   Genes: COCH_RS04870
   KEGG R00352

14. acetyl-CoA:phosphate acetyltransferase, EC 2.3.1.8
   CoA + acetyl phosphate(2-) <=> acetyl-CoA(4-) + phosphate  (intracellular)
   Genes: pta or MetaCyc_GH5D_1925_MONOMER
   KEGG R00230

15. Acetyl-CoA:carbon-dioxide ligase (ADP-forming), EC 6.4.1.2
   H(+) + malonyl-CoA(5-) + ADP + phosphate <=> acetyl-CoA(4-) + ATP + bicarbonate  (intracellular)
   Genes: accC or accB or COCH_RS00975 or accD
   KEGG R00742

16. pyruvate:ferredoxin 2-oxidoreductase (CoA-acetylating), EC 1.2.7.-, 1.2.7.1
   H(+) + CO(2) + reduced ferredoxin + acetyl-CoA(4-) <=> CoA + oxidized ferredoxin + pyruvate  (intracellular)
   Genes: COCH_RS00325 or pdhA or COCH_RS03405 or lpdA or lpdA
   KEGG R01196

17. 2-oxoglutarate:ferredoxin oxidoreductase (decarboxylating), EC 1.2.7.3
   2 H(+) + CO(2) + 2 reduced ferredoxin + succinyl-CoA(5-) <=> CoA + 2 oxidized ferredoxin + 2-oxoglutarate  (intracellular)
   Genes: COCH_RS00125 or COCH_RS08745 or odhB or lpdA or lpdA
   KEGG R01197

18. ATP:pyruvate,water phosphotransferase, EC 2.7.9.2
   H2O + pyruvate + ATP <=> 2 H(+) + AMP + phosphoenolpyruvate + phosphate  (intracellular)
   Genes: pyk
   KEGG R00199

19. phosphate:oxaloacetate carboxy-lyase (adding phosphate;phosphoenolpyruvate-forming), EC 4.1.1.31
   H(+) + oxaloacetate + phosphate <=> CO(2) + H2O + phosphoenolpyruvate  (intracellular)
   Genes: pckA
   KEGG R00345

20. (R)-Methylmalonyl-CoA CoA-carbonylmutase, EC 5.4.99.2
   succinyl-CoA(5-) <=> (R)-methylmalonyl-CoA(5-)  (intracellular)
   Genes: COCH_RS09070
   KEGG R00833

21. ATP:acetate phosphotransferase, EC 2.7.2.1, 2.7.2.15
   acetyl phosphate(2-) + ADP <=> acetate + ATP  (intracellular)
   Genes: COCH_RS09425 or MetaCyc_GH5D_1924_MONOMER
   KEGG R00315

22. (S)-3-Hydroxybutanoyl-CoA hydro-lyase, EC 4.2.1.-, 4.2.1.116, 4.2.1.17, 4.2.1.55
   H2O + crotonoyl-CoA(4-) <=> (S)-3-hydroxybutanoyl-CoA(4-)  (intracellular)
   Genes: MetaCyc_GH5D_37_MONOMER
   KEGG R03026

Genes: sucD, sucC, fumC, MetaCyc_GH5D_2117_MONOMER, COCH_RS04880, MetaCyc_GH5D_991_MONOMER, COCH_RS08510, MetaCyc_GH5D_16_MONOMER, COCH_RS09070, pta, MetaCyc_GH5D_1925_MONOMER, COCH_RS09425, MetaCyc_GH5D_1924_MONOMER, COCH_RS04875, accC, accB, COCH_RS00975, accD, COCH_RS01225, COCH_RS01230, COCH_RS01235, metF, MetaCyc_GH5D_420_MONOMER, folD, MetaCyc_GH5D_1834_MONOMER, COCH_RS02280, purN, purH, MetaCyc_GH5D_458_MONOMER, COCH_RS00325, pdhA, COCH_RS03405, lpdA, COCH_RS04870, pckA, pyk, COCH_RS00125, COCH_RS08745, odhB, MetaCyc_GH5D_37_MONOMER